Xylene degradation in Streptococcus gordonii
Subsystem of 1302.83 (emmamglass/Bacterial_Pathogens_GENRE_Database), a genome-scale metabolic model of Streptococcus gordonii. It holds 7 reactions and 3 genes.
The model file names no subsystems; reactions are grouped by the subsystem or pathway that their identifiers have in BiGG, VMH, KEGG or MetaCyc, so a group may be only a fragment of its pathway.
Identifiers like ssa:SSA_1584 are KEGG genes, often of other species, which seem to stand in for this genome's matching genes.

- 4-Methylcatechol + O2 => 2-Hydroxy-5-methyl-cis,cis-muconic semialdehyde + H+ in the cytosol. 4-Methylcatechol:oxygen 2,3-oxidoreductase(decyclizing) (EC 1.13.11.2), encoded by ssa:SSA_1584.
- 3-Methylcatechol + O2 => 2-Hydroxy-6-oxo-hept-2,4-dienoate + H+ in the cytosol. 3-Methylcatechol:oxygen 2,3-oxidoreductase(decyclizing) (EC 1.13.11.2), encoded by ssa:SSA_1584.
- 2-Hydroxy-5-methyl-cis,cis-muconate <=> 2-Oxo-5-methyl-cis-muconate in the cytosol. 2-Hydroxy-5-Methyl-Cis,Cis-Muconate 2-Oxo-5-Methyl-Cis-Muconate Isomerase (EC 5.3.2.-), encoded by spn:SP_1017.
- Toluate + NADPH + O2 + H+ => 4-Methylcyclohexa-3,5-diene-1,2-cis-diol-1-carboxylic acid + NADP in the cytosol. rxn03603 (EC 1.14.12.-), encoded by rot:FIV09_19525.
- o-Toluate + NADH + O2 + H+ => 1,2-Dihydroxy-6-methylcyclohexa-3,5-dienecarboxylate + NAD in the cytosol. rxn03728 (EC 1.14.12.-), encoded by rot:FIV09_19525.
- NADH + O2 + H+ + Toluate => 4-Methylcyclohexa-3,5-diene-1,2-cis-diol-1-carboxylic acid + NAD in the cytosol. benzoate 1,2-dioxygenase (EC 1.14.12.-), encoded by rot:FIV09_19525.
- m-toluate + NADH + O2 + H+ => 1,2-Dihydroxy-3-methylcyclohexa-3,5-dienecarboxylate + NAD in the cytosol. benzoate 1,2-dioxygenase (EC 1.14.12.-), encoded by rot:FIV09_19525.